# 2-Oxocarboxylic acid metabolism - Salipaludibacillus sp. LMS25
KEGG pathway slms01210
Organism: Salipaludibacillus sp. LMS25 (Prokaryotes > Bacteria > Bacilli > Salipaludibacillus)
Derived from the reference map by orthology, which does not show that the pathway is active here.
Class: Pathway map

2-Oxocarboxylic acids, also called 2-oxo acids and alpha-keto acids, are the most elementary set of metabolites that includes pyruvate (2-oxopropanoate), 2-oxobutanoate, oxaloacetate (2-oxosuccinate) and 2-oxoglutarate. This diagram illustrates the architecture of chain extension and modification reaction modules for 2-oxocarboxylic acids. The chain extension module RM001 is a tricarboxylic pathway where acetyl-CoA derived carbon is used to extend the chain length by one. The chain modification modules RM002 (including RM032) and RM033, together with a reductive amination step (RC00006 or RC00036), generate basic and branched-chain amino acids, respectively. The modification module RM030 is used in the biosynthesis of glucosinolates, a class of plant secondary metabolites, for conversion to oxime followed by addition of thio-glucose moiety. Furthermore, the chain extension from 2-oxoadipate to 2-oxosuberate is followed by coenzyme B biosynthesis in methonogenic archaea.

Valine/isoleucine biosynthesis, pyruvate => valine / 2-oxobutanoate => isoleucine (module M00019, complete in this genome)
1) Pyruvate => (S)-2-Acetolactate. (S)-2-Acetolactate + CO2 <=> 2 Pyruvate (R00226, EC 2.2.1.6). Catalysed by acetolactate synthase I/II/III large subunit: ilvB (MM221_16550); acetolactate synthase I/III small subunit: ilvN (MM221_16545).
2) (S)-2-Acetolactate <=> 3-Hydroxy-3-methyl-2-oxobutanoic acid (R05071, EC 1.1.1.86). Catalysed by ketol-acid reductoisomerase: ilvC (MM221_16540).
3) 3-Hydroxy-3-methyl-2-oxobutanoic acid => (R)-2,3-Dihydroxy-3-methylbutanoate. (R)-2,3-Dihydroxy-3-methylbutanoate + NADP+ <=> 3-Hydroxy-3-methyl-2-oxobutanoic acid + NADPH + H+ (R04440, EC 1.1.1.86). Catalysed by ketol-acid reductoisomerase: ilvC.
Alternative to steps 2-3: (S)-2-Acetolactate => (R)-2,3-Dihydroxy-3-methylbutanoate. (R)-2,3-Dihydroxy-3-methylbutanoate + NADP+ <=> (S)-2-Acetolactate + NADPH + H+ (R04439, EC 1.1.1.86). Catalysed by ketol-acid reductoisomerase: ilvC.
4) (R)-2,3-Dihydroxy-3-methylbutanoate => 3-Methyl-2-oxobutanoic acid. (R)-2,3-Dihydroxy-3-methylbutanoate <=> 3-Methyl-2-oxobutanoic acid + H2O (R04441, EC 4.2.1.9). Catalysed by dihydroxy-acid dehydratase: ilvD (MM221_04975).
5) 3-Methyl-2-oxobutanoic acid <=> L-Valine. L-Valine + 2-Oxoglutarate <=> 3-Methyl-2-oxobutanoic acid + L-Glutamate (R01214, EC 2.6.1.42). Catalysed by branched-chain amino acid aminotransferase: ilvE (MM221_16555), MM221_20045.
6) New starting compound: 2-Oxobutanoate => (S)-2-Aceto-2-hydroxybutanoate. Pyruvate + 2-Oxobutanoate <=> (S)-2-Aceto-2-hydroxybutanoate + CO2 (R08648, EC 2.2.1.6). Catalysed by acetolactate synthase I/II/III large subunit: ilvB; acetolactate synthase I/III small subunit: ilvN.
7) (S)-2-Aceto-2-hydroxybutanoate <=> (R)-3-Hydroxy-3-methyl-2-oxopentanoate (R05069, EC 1.1.1.86). Catalysed by ketol-acid reductoisomerase: ilvC.
8) (R)-3-Hydroxy-3-methyl-2-oxopentanoate => (R)-2,3-Dihydroxy-3-methylpentanoate. (R)-2,3-Dihydroxy-3-methylpentanoate + NADP+ <=> (R)-3-Hydroxy-3-methyl-2-oxopentanoate + NADPH + H+ (R05068, EC 1.1.1.86). Catalysed by ketol-acid reductoisomerase: ilvC.
9) (R)-2,3-Dihydroxy-3-methylpentanoate => (S)-3-Methyl-2-oxopentanoic acid. (R)-2,3-Dihydroxy-3-methylpentanoate <=> (S)-3-Methyl-2-oxopentanoic acid + H2O (R05070, EC 4.2.1.9). Catalysed by dihydroxy-acid dehydratase: ilvD.
10) (S)-3-Methyl-2-oxopentanoic acid <=> L-Isoleucine. L-Isoleucine + 2-Oxoglutarate <=> (S)-3-Methyl-2-oxopentanoic acid + L-Glutamate (R02199, EC 2.6.1.42). Catalysed by branched-chain amino acid aminotransferase: ilvE, MM221_20045.

Citrate cycle, first carbon oxidation, oxaloacetate => 2-oxoglutarate (module M00010, complete in this genome)
1) Oxaloacetate + Acetyl-CoA => Citrate. Citrate + CoA <=> Acetyl-CoA + H2O + Oxaloacetate (R00351, EC 2.3.3.1, 2.3.3.5). Catalysed by citrate synthase: citZ (MM221_03040), MM221_04050.
2) Citrate => Isocitrate. Citrate <=> cis-Aconitate + H2O (R01325, EC 4.2.1.3). Catalysed by aconitate hydratase: acnA (MM221_20900). Then: Isocitrate <=> cis-Aconitate + H2O (R01900, EC 4.2.1.3). Catalysed by aconitate hydratase: acnA. Alternatively: Citrate <=> Isocitrate (R01324, EC 4.2.1.3). Catalysed by aconitate hydratase: acnA.
3) Isocitrate => 2-Oxoglutarate. Isocitrate + NADP+ <=> Oxalosuccinate + NADPH + H+ (R01899, EC 1.1.1.42). Catalysed by isocitrate dehydrogenase: icd (MM221_03035). Then: Oxalosuccinate <=> 2-Oxoglutarate + CO2 (R00268, EC 1.1.1.42). Catalysed by isocitrate dehydrogenase: icd. Alternatively: Isocitrate + NADP+ <=> 2-Oxoglutarate + CO2 + NADPH + H+ (R00267, EC 1.1.1.42). Catalysed by isocitrate dehydrogenase: icd.

Ornithine biosynthesis, glutamate => ornithine (module M00028, complete in this genome)
1) L-Glutamate => N-Acetyl-L-glutamate. Acetyl-CoA + L-Glutamate <=> CoA + N-Acetyl-L-glutamate (R00259, EC 2.3.1.1). Catalysed by glutamate N-acetyltransferase / amino-acid N-acetyltransferase: argJ (MM221_20085).
2) N-Acetyl-L-glutamate => N-Acetyl-L-glutamate 5-phosphate. ATP + N-Acetyl-L-glutamate <=> ADP + N-Acetyl-L-glutamate 5-phosphate (R02649, EC 2.7.2.8). Catalysed by acetylglutamate kinase: MM221_08210, argB (MM221_20080).
3) N-Acetyl-L-glutamate 5-phosphate => N-Acetyl-L-glutamate 5-semialdehyde. N-Acetyl-L-glutamate 5-semialdehyde + Orthophosphate + NADP+ <=> N-Acetyl-L-glutamate 5-phosphate + NADPH + H+ (R03443, EC 1.2.1.38). Catalysed by N-acetyl-gamma-glutamyl-phosphate reductase: argC (MM221_20090).
4) N-Acetyl-L-glutamate 5-semialdehyde => N-Acetylornithine. N-Acetylornithine + 2-Oxoglutarate <=> N-Acetyl-L-glutamate 5-semialdehyde + L-Glutamate (R02283, EC 2.6.1.11). Catalysed by acetylornithine/N-succinyldiaminopimelate aminotransferase: MM221_20075.
5) N-Acetylornithine => L-Ornithine. N-Acetylornithine + L-Glutamate <=> L-Ornithine + N-Acetyl-L-glutamate (R02282, EC 2.3.1.35). Catalysed by glutamate N-acetyltransferase / amino-acid N-acetyltransferase: argJ.

Leucine biosynthesis, 2-oxoisovalerate => 2-oxoisocaproate (module M00432, complete in this genome)
1) 3-Methyl-2-oxobutanoic acid + Acetyl-CoA => alpha-Isopropylmalate. alpha-Isopropylmalate + CoA <=> Acetyl-CoA + 3-Methyl-2-oxobutanoic acid + H2O (R01213, EC 2.3.3.13). Catalysed by 2-isopropylmalate synthase: MM221_16535.
2) alpha-Isopropylmalate => (2R,3S)-3-Isopropylmalate. alpha-Isopropylmalate <=> 2-Isopropylmaleate + H2O (R03968, EC 4.2.1.33). Catalysed by 3-isopropylmalate/(R)-2-methylmalate dehydratase large subunit: leuC (MM221_16525); 3-isopropylmalate/(R)-2-methylmalate dehydratase small subunit: leuD (MM221_16520). Then: (2R,3S)-3-Isopropylmalate <=> 2-Isopropylmaleate + H2O (R04001, EC 4.2.1.33). Catalysed by 3-isopropylmalate/(R)-2-methylmalate dehydratase large subunit: leuC; 3-isopropylmalate/(R)-2-methylmalate dehydratase small subunit: leuD.
3) (2R,3S)-3-Isopropylmalate => 4-Methyl-2-oxopentanoate. (2R,3S)-3-Isopropylmalate + NAD+ <=> (2S)-2-Isopropyl-3-oxosuccinate + NADH + H+ (R04426, EC 1.1.1.85). Catalysed by 3-isopropylmalate dehydrogenase: leuB (MM221_16530). Then: 4-Methyl-2-oxopentanoate + CO2 <=> (2S)-2-Isopropyl-3-oxosuccinate (R01652). Non-enzymatic.

Ectoine biosynthesis, aspartate => ectoine (module M00033, complete in this genome)
1) L-Aspartate => 4-Phospho-L-aspartate. ATP + L-Aspartate <=> ADP + 4-Phospho-L-aspartate (R00480, EC 2.7.2.4). Catalysed by aspartate kinase: dapG (MM221_00115), MM221_02825, MM221_07565.
2) 4-Phospho-L-aspartate => L-Aspartate 4-semialdehyde. L-Aspartate 4-semialdehyde + Orthophosphate + NADP+ <=> 4-Phospho-L-aspartate + NADPH + H+ (R02291, EC 1.2.1.11). Catalysed by aspartate-semialdehyde dehydrogenase: asd (MM221_00120).
3) L-Aspartate 4-semialdehyde => L-2,4-Diaminobutanoate. L-Glutamate + L-Aspartate 4-semialdehyde <=> 2-Oxoglutarate + L-2,4-Diaminobutanoate (R06977, EC 2.6.1.76). Catalysed by diaminobutyrate-2-oxoglutarate transaminase: ectB (MM221_19990).
4) L-2,4-Diaminobutanoate => N(gamma)-Acetyldiaminobutyrate. L-2,4-Diaminobutanoate + Acetyl-CoA <=> N(gamma)-Acetyldiaminobutyrate + CoA (R06978, EC 2.3.1.178). Catalysed by L-2,4-diaminobutyric acid acetyltransferase: ectA (MM221_19985).
5) N(gamma)-Acetyldiaminobutyrate => Ectoine. N(gamma)-Acetyldiaminobutyrate <=> H2O + Ectoine (R06979, EC 4.2.1.108). Catalysed by L-ectoine synthase: MM221_19995.

Isoleucine biosynthesis, pyruvate => 2-oxobutanoate (module M00535, partly present)
1) Pyruvate => (R)-2-Methylmalate. Reaction R07399. No gene is listed for this step.
2) (R)-2-Methylmalate => 2-Methylmaleate. (R)-2-Methylmalate <=> 2-Methylmaleate + H2O (R03896, EC 4.2.1.35). Catalysed by 3-isopropylmalate/(R)-2-methylmalate dehydratase large subunit: leuC; 3-isopropylmalate/(R)-2-methylmalate dehydratase small subunit: leuD.
3) 2-Methylmaleate => D-erythro-3-Methylmalate. 2-Methylmaleate + H2O <=> D-erythro-3-Methylmalate (R03898, EC 4.2.1.35). Catalysed by 3-isopropylmalate/(R)-2-methylmalate dehydratase large subunit: leuC; 3-isopropylmalate/(R)-2-methylmalate dehydratase small subunit: leuD.
4) D-erythro-3-Methylmalate => 2-Oxobutanoate. 2-Oxobutanoate + CO2 + NADH + H+ <=> D-erythro-3-Methylmalate + NAD+ (R00994, EC 1.1.1.85). Catalysed by 3-isopropylmalate dehydrogenase: leuB.

Further reactions
Links 2-Oxoglutarate + L-Phenylalanine and L-Glutamate + Phenylpyruvate. L-Phenylalanine + 2-Oxoglutarate <=> Phenylpyruvate + L-Glutamate (R00694, EC 2.6.1.1). Catalysed by aspartate aminotransferase: MM221_19300.
Links 2-Oxoglutarate + L-Tyrosine and L-Glutamate + 3-(4-Hydroxyphenyl)pyruvate. L-Tyrosine + 2-Oxoglutarate <=> 3-(4-Hydroxyphenyl)pyruvate + L-Glutamate (R00734, EC 2.6.1.1). Catalysed by aspartate aminotransferase: MM221_19300.
2-Oxoglutarate => Succinyl-CoA. 2 Reduced ferredoxin + Succinyl-CoA + CO2 + 2 H+ <=> 2 Oxidized ferredoxin + 2-Oxoglutarate + CoA (R01197, EC 1.2.7.11, 1.2.7.3). Catalysed by 2-oxoglutarate/2-oxoacid ferredoxin oxidoreductase subunit alpha: MM221_00015; 2-oxoglutarate/2-oxoacid ferredoxin oxidoreductase subunit beta: MM221_00010.
2-Oxoglutarate => Succinyl-CoA. 2-Oxoglutarate + CoA + NAD+ <=> Succinyl-CoA + CO2 + NADH + H+ (R08549, EC 1.2.1.105). Catalysed by 2-oxoglutarate dehydrogenase E1 component: MM221_19575; dihydrolipoyl dehydrogenase: lpdA (MM221_01185), lpdA (MM221_10225), lpdA (MM221_18415); 2-oxoglutarate dehydrogenase E2 component (dihydrolipoamide succinyltransferase): odhB (MM221_19580).
2-Oxoadipate => Glutaryl-CoA. 2-Oxoadipate + CoA + NAD+ <=> Glutaryl-CoA + CO2 + NADH + H+ (R01933, EC 1.2.1.-). Catalysed by dihydrolipoyl dehydrogenase: lpdA; 2-oxoglutarate dehydrogenase E2 component (dihydrolipoamide succinyltransferase): odhB.
Pyruvate => Acetyl-CoA. Pyruvate + CoA + NAD+ <=> Acetyl-CoA + CO2 + NADH + H+ (R00209, EC 1.2.1.104). Catalysed by pyruvate dehydrogenase E1 component subunit alpha: pdhA (MM221_01200); pyruvate dehydrogenase E1 component subunit beta: MM221_01195; dihydrolipoyl dehydrogenase: lpdA; pyruvate dehydrogenase E2 component (dihydrolipoyllysine-residue acetyltransferase): MM221_01190.
Pyruvate => Acetyl-CoA. 2 Reduced ferredoxin + Acetyl-CoA + CO2 + 2 H+ <=> 2 Oxidized ferredoxin + Pyruvate + CoA (R01196, EC 1.2.7.1, 1.2.7.11). Catalysed by pyruvate ferredoxin oxidoreductase alpha subunit: MM221_20765; pyruvate ferredoxin oxidoreductase gamma subunit: MM221_20760; 2-oxoglutarate/2-oxoacid ferredoxin oxidoreductase subunit alpha: MM221_00015; 2-oxoglutarate/2-oxoacid ferredoxin oxidoreductase subunit beta: MM221_00010.
3-Methyl-2-oxobutanoic acid => 2-Methylpropanoyl-CoA. 3-Methyl-2-oxobutanoic acid + CoA + NAD+ <=> 2-Methylpropanoyl-CoA + CO2 + NADH + H+ (R01210, EC 1.2.1.25). Catalysed by 2-oxoisovalerate dehydrogenase E1 component subunit alpha: MM221_18420; 2-oxoisovalerate dehydrogenase E1 component subunit beta: MM221_18425; dihydrolipoyl dehydrogenase: lpdA; 2-oxoisovalerate dehydrogenase E2 component (dihydrolipoyl transacylase): MM221_18430.
2-Oxobutanoate => Propanoyl-CoA. 2 Oxidized ferredoxin + 2-Oxobutanoate + CoA <=> 2 Reduced ferredoxin + Propanoyl-CoA + CO2 + 2 H+ (R01199, EC 1.2.7.1). Catalysed by pyruvate ferredoxin oxidoreductase alpha subunit: MM221_20765; pyruvate ferredoxin oxidoreductase gamma subunit: MM221_20760.
2-Oxobutanoate <=> (S)-2-Aminobutanoate. (S)-2-Aminobutanoate + 2-Oxoglutarate <=> 2-Oxobutanoate + L-Glutamate (R10991, EC 2.6.1.42). Catalysed by branched-chain amino acid aminotransferase: ilvE, MM221_20045.
(S)-3-Methyl-2-oxopentanoic acid => (S)-2-Methylbutanoyl-CoA. (S)-3-Methyl-2-oxopentanoic acid + CoA + NAD+ <=> (S)-2-Methylbutanoyl-CoA + CO2 + NADH + H+ (R03171, EC 1.2.1.25). Catalysed by 2-oxoisovalerate dehydrogenase E1 component subunit alpha: MM221_18420; 2-oxoisovalerate dehydrogenase E1 component subunit beta: MM221_18425; dihydrolipoyl dehydrogenase: lpdA; 2-oxoisovalerate dehydrogenase E2 component (dihydrolipoyl transacylase): MM221_18430.
Oxaloacetate <=> L-Aspartate. L-Aspartate + 2-Oxoglutarate <=> Oxaloacetate + L-Glutamate (R00355, EC 2.6.1.1). Catalysed by aspartate aminotransferase: MM221_19300.
alpha-Isopropylmalate => (2R,3S)-3-Isopropylmalate. (2R,3S)-3-Isopropylmalate <=> alpha-Isopropylmalate (R10170, EC 4.2.1.33). Catalysed by 3-isopropylmalate/(R)-2-methylmalate dehydratase large subunit: leuC; 3-isopropylmalate/(R)-2-methylmalate dehydratase small subunit: leuD.
(2R,3S)-3-Isopropylmalate => 4-Methyl-2-oxopentanoate. (2R,3S)-3-Isopropylmalate + NAD+ <=> 4-Methyl-2-oxopentanoate + CO2 + NADH + H+ (R10052, EC 1.1.1.85). Catalysed by 3-isopropylmalate dehydrogenase: leuB.
4-Methyl-2-oxopentanoate <=> L-Leucine. L-Leucine + 2-Oxoglutarate <=> 4-Methyl-2-oxopentanoate + L-Glutamate (R01090, EC 2.6.1.42). Catalysed by branched-chain amino acid aminotransferase: ilvE, MM221_20045.
4-Methyl-2-oxopentanoate => 3-Methylbutanoyl-CoA. 4-Methyl-2-oxopentanoate + CoA + NAD+ <=> 3-Methylbutanoyl-CoA + CO2 + NADH + H+ (R01651, EC 1.2.1.25). Catalysed by 2-oxoisovalerate dehydrogenase E1 component subunit alpha: MM221_18420; 2-oxoisovalerate dehydrogenase E1 component subunit beta: MM221_18425; dihydrolipoyl dehydrogenase: lpdA; 2-oxoisovalerate dehydrogenase E2 component (dihydrolipoyl transacylase): MM221_18430.
2-(2'-Methylthio)ethylmalic acid <=> 3-(2'-Methylthio)ethylmalic acid (R08620, EC 4.2.1.170). Catalysed by 3-isopropylmalate/(R)-2-methylmalate dehydratase large subunit: leuC.
Links 2-Oxo-5-methylthiopentanoic acid and Homomethionine. 2-Oxo-5-methylthiopentanoic acid + L-Amino acid <=> Homomethionine + 2-Oxo acid (R08622, EC 2.6.1.-). Catalysed by branched-chain amino acid aminotransferase: ilvE, MM221_20045.
2-(3'-Methylthio)propylmalic acid <=> 3-(3'-Methylthio)propylmalic acid (R08624, EC 4.2.1.170). Catalysed by 3-isopropylmalate/(R)-2-methylmalate dehydratase large subunit: leuC.
Links 2-Oxo-6-methylthiohexanoic acid and Dihomomethionine. 2-Oxo-6-methylthiohexanoic acid + L-Amino acid <=> Dihomomethionine + 2-Oxo acid (R08626, EC 2.6.1.-). Catalysed by branched-chain amino acid aminotransferase: ilvE, MM221_20045.
2-(4'-Methylthio)butylmalic acid <=> 3-(4'-Methylthio)butylmalic acid (R08628, EC 4.2.1.170). Catalysed by 3-isopropylmalate/(R)-2-methylmalate dehydratase large subunit: leuC.
2-(5'-Methylthio)pentylmalic acid <=> 3-(5'-Methylthio)pentylmalic acid (R08634, EC 4.2.1.170). Catalysed by 3-isopropylmalate/(R)-2-methylmalate dehydratase large subunit: leuC.
2-(6'-Methylthio)hexylmalic acid <=> 3-(6'-Methylthio)hexylmalic acid (R08641, EC 4.2.1.170). Catalysed by 3-isopropylmalate/(R)-2-methylmalate dehydratase large subunit: leuC.
2-(7'-Methylthio)heptylmalic acid <=> 3-(7'-Methylthio)heptylmalic acid (R08645, EC 4.2.1.170). Catalysed by 3-isopropylmalate/(R)-2-methylmalate dehydratase large subunit: leuC.

Modules complete in this genome
Valine/isoleucine biosynthesis, pyruvate => valine / 2-oxobutanoate => isoleucine (M00019)
Ornithine biosynthesis, glutamate => ornithine (M00028)
Ectoine biosynthesis, aspartate => ectoine (M00033)
Citrate cycle, first carbon oxidation, oxaloacetate => 2-oxoglutarate (M00010)
Citrate cycle, second carbon oxidation, 2-oxoglutarate => oxaloacetate (M00011)
Leucine biosynthesis, 2-oxoisovalerate => 2-oxoisocaproate (M00432)
Pyruvate oxidation, pyruvate => acetyl-CoA (M00307)

Related pathways
Citrate cycle (TCA cycle); Arginine biosynthesis; Alanine, aspartate and glutamate metabolism; Glycine, serine and threonine metabolism; Cysteine and methionine metabolism; Valine, leucine and isoleucine biosynthesis; Lysine biosynthesis; Lysine degradation; Pyruvate metabolism; Propanoate metabolism; Methane metabolism
